EMBL GEMs Lactococcus lactis subsp lactis Il1403 IL1403: Galactose metabolism
Organism: Lactococcus lactis subsp lactis Il1403 IL1403
3 reactions and 3 genes.
The model file names no subsystems; reactions are grouped by the subsystem or pathway that their identifiers have in BiGG, VMH, KEGG or MetaCyc, so a group may be only a fragment of its pathway.

- H2O + Lactose-6-phosphate => D-Glucose + D-Galactose 6-phosphate in the cytosol. 6-phospho-beta-galactosidase, encoded by NP_267645.1.
- D-Galactose 6-phosphate <=> D-Tagatose 6-phosphate in the cytosol. Galactose-6-phosphate isomerase, no gene assigned.
- Alpha-D-Galactose 1-phosphate + H+ + UTP <=> Diphosphate + UDPgalactose in the cytosol. Galactose 1 phosphate uridylyltransferase (EC 2.7.7.64), encoded by NP_266992.1 or NP_268139.1.

Genes: NP_267645.1, NP_266992.1, NP_268139.1